Microbial metabolism in diverse environments - Bifidobacterium animalis subsp. lactis Bi-07
KEGG pathway bls01120
Organism: Bifidobacterium animalis subsp. lactis Bi-07 (Prokaryotes > Bacteria > Actinomycetota > Bifidobacterium)
Derived from the reference map by orthology, which does not show that the pathway is active here.
Class: Pathway map

[Pentose phosphate pathway (Pentose phosphate cycle) (module M00004, complete in this genome)]
Step 1: beta-D-Glucose 6-phosphate <=> D-Glucono-1,5-lactone 6-phosphate. beta-D-Glucose 6-phosphate + NADP+ <=> D-Glucono-1,5-lactone 6-phosphate + NADPH + H+ (R02736, EC 1.1.1.363, 1.1.1.49). Catalysed by glucose-6-phosphate 1-dehydrogenase: W91_1065. Alternatively: beta-D-Glucose 6-phosphate + NAD+ <=> D-Glucono-1,5-lactone 6-phosphate + NADH + H+ (R10907, EC 1.1.1.363). Catalysed by glucose-6-phosphate 1-dehydrogenase: W91_1065.
Step 2: D-Glucono-1,5-lactone 6-phosphate <=> 6-Phospho-D-gluconate. D-Glucono-1,5-lactone 6-phosphate + H2O <=> 6-Phospho-D-gluconate (R02035, EC 3.1.1.31). Catalysed by 6-phosphogluconolactonase: W91_1067.
Step 3: 6-Phospho-D-gluconate <=> D-Ribulose 5-phosphate. 6-Phospho-D-gluconate + NADP+ <=> D-Ribulose 5-phosphate + CO2 + NADPH + H+ (R01528, EC 1.1.1.44). Catalysed by 6-phosphogluconate dehydrogenase: W91_1068. Alternatively: 6-Phospho-D-gluconate + NAD+ <=> D-Ribulose 5-phosphate + CO2 + NADH + H+ (R10221, EC 1.1.1.343). Catalysed by 6-phosphogluconate dehydrogenase: W91_1068.
Step 4: D-Ribulose 5-phosphate <=> D-Xylulose 5-phosphate (R01529, EC 5.1.3.1). Catalysed by ribulose-phosphate 3-epimerase: W91_0815.
Step 5: From the product of step 3: D-Ribulose 5-phosphate <=> D-Ribose 5-phosphate. D-Ribose 5-phosphate <=> D-Ribulose 5-phosphate (R01056, EC 5.3.1.6). Catalysed by ribose 5-phosphate isomerase A: W91_0435.
Step 6: D-Ribose 5-phosphate + D-Xylulose 5-phosphate <=> Sedoheptulose 7-phosphate + D-Glyceraldehyde 3-phosphate. Sedoheptulose 7-phosphate + D-Glyceraldehyde 3-phosphate <=> D-Ribose 5-phosphate + D-Xylulose 5-phosphate (R01641, EC 2.2.1.1). Catalysed by transketolase: W91_0864.
Step 7: Sedoheptulose 7-phosphate + D-Glyceraldehyde 3-phosphate <=> D-Erythrose 4-phosphate + D-Fructose 6-phosphate (R08575, EC 2.2.1.2). Catalysed by transaldolase: W91_0865.
Step 8: D-Erythrose 4-phosphate + D-Xylulose 5-phosphate <=> D-Fructose 6-phosphate + D-Glyceraldehyde 3-phosphate. D-Fructose 6-phosphate + D-Glyceraldehyde 3-phosphate <=> D-Erythrose 4-phosphate + D-Xylulose 5-phosphate (R01067, EC 2.2.1.1). Catalysed by transketolase: W91_0864.
Step 9: D-Fructose 6-phosphate <=> alpha-D-Glucose 6-phosphate. alpha-D-Glucose 6-phosphate <=> D-Fructose 6-phosphate (R13199, EC 5.3.1.9). Catalysed by glucose-6-phosphate isomerase: W91_0300.
Step 10: alpha-D-Glucose 6-phosphate <=> beta-D-Glucose 6-phosphate (R02739, EC 5.3.1.9). Catalysed by glucose-6-phosphate isomerase: W91_0300.

[Phosphate acetyltransferase-acetate kinase pathway, acetyl-CoA => acetate (module M00579, complete in this genome)]
Step 1: Acetyl-CoA <=> Acetyl phosphate. Acetyl-CoA + Orthophosphate <=> CoA + Acetyl phosphate (R00230, EC 2.3.1.8). Catalysed by phosphate acetyltransferase: W91_0995.
Step 2: Acetyl phosphate <=> Acetate. ATP + Acetate <=> ADP + Acetyl phosphate (R00315, EC 2.7.2.1). Catalysed by acetate kinase: W91_0996.

[Reductive pentose phosphate cycle (Calvin cycle) (module M00165, partly present)]
Step 1: CO2 + D-Ribulose 1,5-bisphosphate <=> 3-Phospho-D-glycerate. Reaction R00024. No gene is listed for this step.
Step 2: 3-Phospho-D-glycerate <=> 3-Phospho-D-glyceroyl phosphate. ATP + 3-Phospho-D-glycerate <=> ADP + 3-Phospho-D-glyceroyl phosphate (R01512, EC 2.7.2.3). Catalysed by phosphoglycerate kinase: W91_0873.
Step 3: 3-Phospho-D-glyceroyl phosphate <=> D-Glyceraldehyde 3-phosphate. D-Glyceraldehyde 3-phosphate + Orthophosphate + NAD+ <=> 3-Phospho-D-glyceroyl phosphate + NADH + H+ (R01061, EC 1.2.1.12). Catalysed by glyceraldehyde 3-phosphate dehydrogenase (phosphorylating): W91_1189.
Step 4: D-Glyceraldehyde 3-phosphate <=> Glycerone phosphate (R01015, EC 5.3.1.1). Catalysed by triosephosphate isomerase (TIM): W91_0872.
Step 5: D-Glyceraldehyde 3-phosphate + Glycerone phosphate <=> D-Fructose 1,6-bisphosphate. D-Fructose 1,6-bisphosphate <=> Glycerone phosphate + D-Glyceraldehyde 3-phosphate (R01068, EC 4.1.2.13). Catalysed by fructose-bisphosphate aldolase, class II: W91_0126.
Step 6: D-Fructose 1,6-bisphosphate <=> D-Fructose 6-phosphate. Reaction R00762. No gene is listed for this step.
Step 7: D-Fructose 6-phosphate + D-Glyceraldehyde 3-phosphate <=> D-Erythrose 4-phosphate + D-Xylulose 5-phosphate. Reaction R01067 (W91_0864), as in step 8 of module M00004.
Step 8: D-Erythrose 4-phosphate + Glycerone phosphate <=> Sedoheptulose 1,7-bisphosphate. Sedoheptulose 1,7-bisphosphate <=> Glycerone phosphate + D-Erythrose 4-phosphate (R01829, EC 4.1.2.13). Catalysed by fructose-bisphosphate aldolase, class II: W91_0126.
Step 9: From the product of step 7: D-Erythrose 4-phosphate + D-Fructose 6-phosphate <=> Sedoheptulose 7-phosphate + D-Glyceraldehyde 3-phosphate. Reaction R08575 (W91_0865), as in step 7 of module M00004.
Step 10: From the product of step 8: Sedoheptulose 1,7-bisphosphate <=> Sedoheptulose 7-phosphate. Reaction R01845. No gene is listed for this step.
Step 11: Sedoheptulose 7-phosphate + D-Glyceraldehyde 3-phosphate <=> D-Ribose 5-phosphate + D-Xylulose 5-phosphate. Reaction R01641 (W91_0864), as in step 6 of module M00004.
Step 12: D-Ribose 5-phosphate <=> D-Ribulose 5-phosphate. Reaction R01056 (W91_0435), as in step 5 of module M00004.
Step 13: From the product of step 11: D-Xylulose 5-phosphate <=> D-Ribulose 5-phosphate. Reaction R01529 (W91_0815), as in step 4 of module M00004.
Step 14: D-Ribulose 5-phosphate <=> D-Ribulose 1,5-bisphosphate. Reaction R01523. No gene is listed for this step.

[Further reactions]
- Acetyl-CoA <=> Malonyl-CoA. ATP + Acetyl-CoA + HCO3- <=> ADP + Orthophosphate + Malonyl-CoA (R00742, EC 6.4.1.2). Catalysed by acetyl-CoA/propionyl-CoA/long-chain acyl-CoA carboxylase, biotin carboxylase, biotin carboxyl carrier protein: W91_0140, W91_0325.
- Propanoyl-CoA <=> (S)-Methylmalonyl-CoA. ATP + Propanoyl-CoA + HCO3- <=> ADP + Orthophosphate + (S)-Methylmalonyl-CoA (R01859, EC 6.4.1.3). Catalysed by propionyl-CoA carboxylase beta subunit: W91_0326; acetyl-CoA/propionyl-CoA/long-chain acyl-CoA carboxylase, biotin carboxylase, biotin carboxyl carrier protein: W91_0140, W91_0325.
- Succinate <=> Fumarate. Quinone + Succinate <=> Hydroquinone + Fumarate (R02164, EC 1.3.5.1). Catalysed by succinate dehydrogenase flavoprotein subunit: W91_1094; succinate dehydrogenase iron-sulfur subunit: W91_1095.
- Acetaldehyde <=> Acetyl-CoA. Acetaldehyde + CoA + NAD+ <=> Acetyl-CoA + NADH + H+ (R00228, EC 1.2.1.10). Catalysed by acetaldehyde dehydrogenase / alcohol dehydrogenase: W91_0394.
- Phosphoenolpyruvate <=> Oxaloacetate. Orthophosphate + Oxaloacetate <=> H2O + Phosphoenolpyruvate + CO2 (R00345, EC 4.1.1.31). Catalysed by phosphoenolpyruvate carboxylase: W91_0067.
- Succinate <=> Succinyl-CoA. ATP + Succinate + CoA <=> ADP + Orthophosphate + Succinyl-CoA (R00405, EC 6.2.1.5). Catalysed by succinyl-CoA synthetase alpha subunit: W91_0838; succinyl-CoA synthetase beta subunit: W91_0839.
- 2-Oxoglutarate <=> Isocitrate. Isocitrate + NADP+ <=> 2-Oxoglutarate + CO2 + NADPH + H+ (R00267, EC 1.1.1.42). Catalysed by isocitrate dehydrogenase: W91_0792.
- Isocitrate <=> cis-Aconitate. Isocitrate <=> cis-Aconitate + H2O (R01900, EC 4.2.1.3). Catalysed by aconitate hydratase: W91_1160.
- cis-Aconitate <=> Citrate. Citrate <=> cis-Aconitate + H2O (R01325, EC 4.2.1.3). Catalysed by aconitate hydratase: W91_1160.
- Oxaloacetate + Acetyl-CoA <=> Citrate. Citrate + CoA <=> Acetyl-CoA + H2O + Oxaloacetate (R00351, EC 2.3.3.1). Catalysed by citrate synthase: W91_0558.
- Isocitrate <=> Oxalosuccinate. Isocitrate + NADP+ <=> Oxalosuccinate + NADPH + H+ (R01899, EC 1.1.1.42). Catalysed by isocitrate dehydrogenase: W91_0792.
- Oxalosuccinate <=> 2-Oxoglutarate. Oxalosuccinate <=> 2-Oxoglutarate + CO2 (R00268, EC 1.1.1.42). Catalysed by isocitrate dehydrogenase: W91_0792.
- 2-Oxoglutarate <=> L-Glutamate. L-Glutamate + NADP+ + H2O <=> 2-Oxoglutarate + Ammonia + NADPH + H+ (R00248, EC 1.4.1.13, 1.4.1.4). Catalysed by glutamate dehydrogenase (NADP+): W91_0010; glutamate synthase (NADPH) large chain: W91_0915; glutamate synthase (NADPH) small chain: W91_0914.
- 2-Phospho-D-glycerate <=> Phosphoenolpyruvate. 2-Phospho-D-glycerate <=> Phosphoenolpyruvate + H2O (R00658, EC 4.2.1.11). Catalysed by enolase 1/2/3: W91_1041.
- Formate + Tetrahydrofolate <=> 10-Formyltetrahydrofolate. Tetrahydrofolate + Formate + ATP <=> ADP + Orthophosphate + 10-Formyltetrahydrofolate (R00943, EC 6.3.4.3). Catalysed by formate--tetrahydrofolate ligase: W91_0232.
- 10-Formyltetrahydrofolate <=> 5,10-Methenyltetrahydrofolate. 5,10-Methenyltetrahydrofolate + H2O <=> 10-Formyltetrahydrofolate + H+ (R01655, EC 3.5.4.9). Catalysed by methylenetetrahydrofolate dehydrogenase (NADP+) / methenyltetrahydrofolate cyclohydrolase: W91_1013.
- 5,10-Methenyltetrahydrofolate <=> 5,10-Methylenetetrahydrofolate. 5,10-Methylenetetrahydrofolate + NADP+ <=> 5,10-Methenyltetrahydrofolate + NADPH (R01220, EC 1.5.1.5). Catalysed by methylenetetrahydrofolate dehydrogenase (NADP+) / methenyltetrahydrofolate cyclohydrolase: W91_1013.
- 5,10-Methylenetetrahydrofolate <=> 5-Methyltetrahydrofolate. 5-Methyltetrahydrofolate + NAD+ <=> 5,10-Methylenetetrahydrofolate + NADH + H+ (R07168, EC 1.5.1.54). Catalysed by methylenetetrahydrofolate reductase (NADH): W91_0906.
- L-Aspartate <=> 4-Phospho-L-aspartate. ATP + L-Aspartate <=> ADP + 4-Phospho-L-aspartate (R00480, EC 2.7.2.4). Catalysed by aspartate kinase: W91_0216.
- 4-Phospho-L-aspartate <=> L-Aspartate 4-semialdehyde. L-Aspartate 4-semialdehyde + Orthophosphate + NADP+ <=> 4-Phospho-L-aspartate + NADPH + H+ (R02291, EC 1.2.1.11). Catalysed by aspartate-semialdehyde dehydrogenase: W91_0218.
- L-Ribulose 5-phosphate <=> D-Xylulose 5-phosphate (R05850, EC 5.1.3.4). Catalysed by L-ribulose-5-phosphate 4-epimerase: W91_0064.
- (Z)-But-2-ene-1,2,3-tricarboxylate <=> (2S,3R)-3-Hydroxybutane-1,2,3-tricarboxylate. (2S,3R)-3-Hydroxybutane-1,2,3-tricarboxylate <=> (Z)-But-2-ene-1,2,3-tricarboxylate + H2O (R04425, EC 4.2.1.99). Catalysed by aconitate hydratase A / 2-methylisocitrate dehydratase: W91_1160.
- Pyruvate <=> Phosphoenolpyruvate. ATP + Pyruvate <=> ADP + Phosphoenolpyruvate (R00200, EC 2.7.1.40). Catalysed by pyruvate kinase: W91_1007.
- Pyruvate <=> Acetyl-CoA. Pyruvate + CoA + NAD+ <=> Acetyl-CoA + CO2 + NADH + H+ (R00209, EC 1.2.1.104). Catalysed by dihydrolipoyl dehydrogenase: W91_0727.
- Pyruvate <=> Acetyl-CoA. Acetyl-CoA + Formate <=> CoA + Pyruvate (R00212, EC 2.3.1.54). Catalysed by formate C-acetyltransferase: W91_1109.
- L-Glutamate <=> L-Glutamine. 2 L-Glutamate + NADP+ <=> L-Glutamine + 2-Oxoglutarate + NADPH + H+ (R00114, EC 1.4.1.13). Catalysed by glutamate synthase (NADPH) large chain: W91_0915; glutamate synthase (NADPH) small chain: W91_0914.
- 2-Oxoglutarate <=> Succinyl-CoA. 2-Oxoglutarate + CoA + NAD+ <=> Succinyl-CoA + CO2 + NADH + H+ (R08549, EC 1.2.1.105). Catalysed by dihydrolipoyl dehydrogenase: W91_0727.
- L-Glutamate <=> L-Glutamyl-tRNA(Glu). tRNA(Glu) + L-Glutamate + ATP <=> L-Glutamyl-tRNA(Glu) + Diphosphate + AMP (R05578, EC 6.1.1.17). Catalysed by glutamyl-tRNA synthetase: W91_0240.
- 3-Phospho-D-glycerate <=> 3-Phosphonooxypyruvate. 3-Phospho-D-glycerate + NAD+ <=> 3-Phosphonooxypyruvate + NADH + H+ (R01513, EC 1.1.1.95). Catalysed by D-3-phosphoglycerate dehydrogenase / 2-oxoglutarate reductase: W91_1240.
- D-Fructose 6-phosphate <=> D-Erythrose 4-phosphate. D-Fructose 6-phosphate + Orthophosphate <=> Acetyl phosphate + D-Erythrose 4-phosphate + H2O (R00761, EC 4.1.2.22). Catalysed by xylulose-5-phosphate/fructose-6-phosphate phosphoketolase: W91_0994.
- D-Ribose 5-phosphate <=> 5-Phospho-alpha-D-ribose 1-diphosphate. ATP + D-Ribose 5-phosphate <=> AMP + 5-Phospho-alpha-D-ribose 1-diphosphate (R01049, EC 2.7.6.1). Catalysed by ribose-phosphate pyrophosphokinase: W91_0767, W91_1526.
- 2-Phospho-D-glycerate <=> 3-Phospho-D-glycerate (R01518, EC 5.4.2.11). Catalysed by 2,3-bisphosphoglycerate-dependent phosphoglycerate mutase: W91_0462, W91_0776.
- alpha-D-Glucose 6-phosphate <=> beta-D-Fructose 6-phosphate (R02740, EC 5.3.1.9). Catalysed by glucose-6-phosphate isomerase: W91_0300.
- L-Aspartate 4-semialdehyde <=> (2S,4S)-4-Hydroxy-2,3,4,5-tetrahydrodipicolinate. L-Aspartate 4-semialdehyde + Pyruvate <=> (2S,4S)-4-Hydroxy-2,3,4,5-tetrahydrodipicolinate + H2O (R10147, EC 4.3.3.7). Catalysed by 4-hydroxy-tetrahydrodipicolinate synthase: W91_1366.
- Ammonia <=> L-Glutamine. ATP + L-Glutamate + Ammonia <=> ADP + Orthophosphate + L-Glutamine (R00253, EC 6.3.1.2). Catalysed by glutamine synthetase: W91_0725, W91_1249.
- O-Succinyl-L-homoserine + Hydrogen sulfide <=> L-Homocysteine + Succinate (R01288, EC 2.5.1.48). Catalysed by cystathionine gamma-synthase: W91_0586.
- D-Glucose 1-phosphate <=> UDP-glucose. UTP + D-Glucose 1-phosphate <=> Diphosphate + UDP-glucose (R00289, EC 2.7.7.9). Catalysed by UTP--glucose-1-phosphate uridylyltransferase: W91_0831.
- UDP-glucose <=> UDP-glucuronate. UDP-glucose + H2O + 2 NAD+ <=> UDP-glucuronate + 2 NADH + 2 H+ (R00286, EC 1.1.1.22). Catalysed by UDPglucose 6-dehydrogenase: W91_1426.
- O-Phospho-L-serine <=> L-Serine. O-Phospho-L-serine + H2O <=> L-Serine + Orthophosphate (R00582, EC 3.1.3.3). Catalysed by phosphoserine phosphatase: W91_0660.
- Ethanol <=> Acetaldehyde. Ethanol + NAD+ <=> Acetaldehyde + NADH + H+ (R00754, EC 1.1.1.1). Catalysed by acetaldehyde dehydrogenase / alcohol dehydrogenase: W91_0394.
- D-Fructose 1-phosphate <=> Glycerone phosphate. D-Fructose 1-phosphate <=> Glycerone phosphate + D-Glyceraldehyde (R02568, EC 4.1.2.13). Catalysed by fructose-bisphosphate aldolase, class II: W91_0126.
- alpha-D-Glucose <=> beta-D-Glucose (R01602, EC 5.1.3.3). Catalysed by aldose 1-epimerase: W91_1192.
- beta-D-Glucose <=> beta-D-Glucose 6-phosphate. Polyphosphate + beta-D-Glucose <=> Polyphosphate + beta-D-Glucose 6-phosphate (R02187, EC 2.7.1.63). Catalysed by polyphosphate glucokinase: W91_0717.
- alpha-D-Glucose <=> alpha-D-Glucose 6-phosphate. Polyphosphate + alpha-D-Glucose <=> Polyphosphate + alpha-D-Glucose 6-phosphate (R02189, EC 2.7.1.63). Catalysed by polyphosphate glucokinase: W91_0717.
- D-Glucose 1-phosphate <=> alpha-D-Glucose 6-phosphate (R00959, EC 5.4.2.2). Catalysed by phosphoglucomutase: W91_0441.
- Butanal <=> Butanoyl-CoA. Butanal + CoA + NAD+ <=> Butanoyl-CoA + NADH + H+ (R01172, EC 1.2.1.10). Catalysed by acetaldehyde dehydrogenase / alcohol dehydrogenase: W91_0394.
- Pyridoxine <=> Pyridoxal. Pyridoxine + NADP+ <=> Pyridoxal + NADPH + H+ (R01708, EC 1.1.1.65). Catalysed by pyridoxine 4-dehydrogenase: W91_0342.
- L-Homoserine <=> O-Phospho-L-homoserine. ATP + L-Homoserine <=> ADP + O-Phospho-L-homoserine (R01771, EC 2.7.1.39). Catalysed by homoserine kinase: W91_1446.
- O-Phospho-L-homoserine <=> L-Threonine. O-Phospho-L-homoserine + H2O <=> L-Threonine + Orthophosphate (R01466, EC 4.2.3.1). Catalysed by threonine synthase: W91_0763.
- L-Threonine <=> Glycine. L-Threonine <=> Glycine + Acetaldehyde (R00751, EC 4.1.2.48). Catalysed by threonine aldolase: W91_0638.
- L-Homoserine <=> L-Aspartate 4-semialdehyde. L-Homoserine + NAD+ <=> L-Aspartate 4-semialdehyde + NADH + H+ (R01773, EC 1.1.1.3). Catalysed by homoserine dehydrogenase: W91_1447.
- L-Homoserine <=> L-Aspartate 4-semialdehyde. L-Homoserine + NADP+ <=> L-Aspartate 4-semialdehyde + NADPH + H+ (R01775, EC 1.1.1.3). Catalysed by homoserine dehydrogenase: W91_1447.
- L-Homoserine <=> O-Succinyl-L-homoserine. Succinyl-CoA + L-Homoserine <=> CoA + O-Succinyl-L-homoserine (R01777, EC 2.3.1.46). Catalysed by homoserine O-succinyltransferase/O-acetyltransferase: W91_1469.
- (S)-Lactate <=> Pyruvate. (S)-Lactate + NAD+ <=> Pyruvate + NADH + H+ (R00703, EC 1.1.1.27). Catalysed by L-lactate dehydrogenase: W91_0333, W91_1245.
- N-Succinyl-LL-2,6-diaminoheptanedioate <=> LL-2,6-Diaminoheptanedioate. N-Succinyl-LL-2,6-diaminoheptanedioate + H2O <=> Succinate + LL-2,6-Diaminoheptanedioate (R02734, EC 3.5.1.18). Catalysed by succinyl-diaminopimelate desuccinylase: W91_0308.
- LL-2,6-Diaminoheptanedioate <=> meso-2,6-Diaminoheptanedioate (R02735, EC 5.1.1.7). Catalysed by diaminopimelate epimerase: W91_1294.
- meso-2,6-Diaminoheptanedioate <=> L-Lysine. meso-2,6-Diaminoheptanedioate <=> L-Lysine + CO2 (R00451, EC 4.1.1.20). Catalysed by diaminopimelate decarboxylase: W91_1448.
- 2-Carboxy-2,5-dihydro-5-oxofuran-2-acetate <=> 2-Oxo-2,3-dihydrofuran-5-acetate. 2-Carboxy-2,5-dihydro-5-oxofuran-2-acetate <=> 2-Oxo-2,3-dihydrofuran-5-acetate + CO2 (R03470, EC 4.1.1.44). Catalysed by 4-carboxymuconolactone decarboxylase: W91_0113, W91_0885.
- O-Phospho-L-serine <=> 3-Phosphonooxypyruvate. O-Phospho-L-serine + 2-Oxoglutarate <=> 3-Phosphonooxypyruvate + L-Glutamate (R04173, EC 2.6.1.52). Catalysed by phosphoserine aminotransferase: W91_0469.
- 2,3,4,5-Tetrahydrodipicolinate <=> (2S,4S)-4-Hydroxy-2,3,4,5-tetrahydrodipicolinate. 2,3,4,5-Tetrahydrodipicolinate + NAD+ + H2O <=> (2S,4S)-4-Hydroxy-2,3,4,5-tetrahydrodipicolinate + NADH + H+ (R04198, EC 1.17.1.8). Catalysed by 4-hydroxy-tetrahydrodipicolinate reductase: W91_1367.
- 2,3,4,5-Tetrahydrodipicolinate <=> (2S,4S)-4-Hydroxy-2,3,4,5-tetrahydrodipicolinate. 2,3,4,5-Tetrahydrodipicolinate + NADP+ + H2O <=> (2S,4S)-4-Hydroxy-2,3,4,5-tetrahydrodipicolinate + NADPH + H+ (R04199, EC 1.17.1.8). Catalysed by 4-hydroxy-tetrahydrodipicolinate reductase: W91_1367.
- 2,3,4,5-Tetrahydrodipicolinate <=> N-Succinyl-2-L-amino-6-oxoheptanedioate. Succinyl-CoA + 2,3,4,5-Tetrahydrodipicolinate + H2O <=> CoA + N-Succinyl-2-L-amino-6-oxoheptanedioate (R04365, EC 2.3.1.117). Catalysed by 2,3,4,5-tetrahydropyridine-2,6-dicarboxylate N-succinyltransferase: W91_0560.
- N-Succinyl-LL-2,6-diaminoheptanedioate <=> N-Succinyl-2-L-amino-6-oxoheptanedioate. N-Succinyl-LL-2,6-diaminoheptanedioate + 2-Oxoglutarate <=> N-Succinyl-2-L-amino-6-oxoheptanedioate + L-Glutamate (R04475, EC 2.6.1.17). Catalysed by acetylornithine/N-succinyldiaminopimelate aminotransferase: W91_0747.
- Chloroacetic acid <=> Glycolate. Chloroacetic acid + H2O <=> Glycolate + Hydrochloric acid (R05287, EC 3.8.1.2). Catalysed by 2-haloacid dehalogenase: W91_0101, W91_0496, W91_0891.
- trans-3-Chloro-2-propene-1-ol <=> trans-3-Chloroallyl aldehyde. trans-3-Chloro-2-propene-1-ol + NAD+ <=> trans-3-Chloroallyl aldehyde + NADH + H+ (R05233, EC 1.1.1.1). Catalysed by acetaldehyde dehydrogenase / alcohol dehydrogenase: W91_0394.
- cis-3-Chloro-2-propene-1-ol <=> cis-3-Chloroallyl aldehyde. cis-3-Chloro-2-propene-1-ol + NAD+ <=> cis-3-Chloroallyl aldehyde + NADH + H+ (R05234, EC 1.1.1.1). Catalysed by acetaldehyde dehydrogenase / alcohol dehydrogenase: W91_0394.
- 1-Hydroxymethylnaphthalene <=> 1-Naphthaldehyde. 1-Hydroxymethylnaphthalene + NAD+ <=> 1-Naphthaldehyde + NADH + H+ (R06917, EC 1.1.1.1). Catalysed by acetaldehyde dehydrogenase / alcohol dehydrogenase: W91_0394.
- (2-Naphthyl)methanol <=> 2-Naphthaldehyde. (2-Naphthyl)methanol + NAD+ <=> 2-Naphthaldehyde + NADH + H+ (R06927, EC 1.1.1.1). Catalysed by acetaldehyde dehydrogenase / alcohol dehydrogenase: W91_0394.

[Modules complete in this genome]
- Pentose phosphate pathway (Pentose phosphate cycle) (M00004)
- Pentose phosphate pathway, oxidative phase, glucose-6P => ribulose-5P (M00006)
- Pentose phosphate pathway, non-oxidative phase, fructose-6P => ribose-5P (M00007)
- Phosphate acetyltransferase-acetate kinase pathway, acetyl-CoA => acetate (M00579)
